Cardiolipin Biosynthesis CL(i-15:0/16:0/17:0/19:0) (PW321522)

Organism: Mus musculus
Category: Metabolic
Propagated by homology from PW237660

Description
Cardiolipin (CL) is an important component of the inner mitochondrial membrane where it constitutes about 20% of the total lipid composition. It is essential for the optimal function of numerous enzymes that are involved in mitochondrial energy metabolism (Wikipedia). Cardiolipin biosynthesis occurs mainly in the mitochondria, but there also exists an alternative synthesis route for CDP-diacylglycerol that takes place in the endoplasmic reticulum. This second route may supplement this pathway. All membrane-localized enzymes are coloured dark green in the image. First, dihydroxyacetone phosphate (or glycerone phosphate) from glycolysis is used by the cytosolic enzyme glycerol-3-phosphate dehydrogenase [NAD(+)] to synthesize sn-glycerol 3-phosphate. Second, the mitochondrial outer membrane enzyme glycerol-3-phosphate acyltransferase esterifies an acyl-group to the sn-1 position of sn-glycerol 3-phosphate to form 1-acyl-sn-glycerol 3-phosphate (lysophosphatidic acid or LPA). Third, the enzyme 1-acyl-sn-glycerol-3-phosphate acyltransferase converts LPA into phosphatidic acid (PA or 1,2-diacyl-sn-glycerol 3-phosphate) by esterifying an acyl-group to the sn-2 position of the glycerol backbone. PA is then transferred to the inner mitochondrial membrane to continue cardiolipin synthesis. Fourth, magnesium-dependent phosphatidate cytidylyltransferase catalyzes the conversion of PA into CDP-diacylglycerol. Fifth, CDP-diacylglycerol--glycerol-3-phosphate 3-phosphatidyltransferase synthesizes phosphatidylglycerophosphate (PGP). Sixth, phosphatidylglycerophosphatase and protein-tyrosine phosphatase dephosphorylates PGP to form phosphatidylglycerol (PG). Last, cardiolipin synthase catalyzes the synthesis of cardiolipin by transferring a phosphatidyl group from a second CDP-diacylglycerol to PG. It requires a divalent metal cation cofactor.

Proteins
Glycerol-3-phosphate dehydrogenase [NAD(+)], cytoplasmic (Gpd1, P13707); Glycerol-3-phosphate dehydrogenase [NAD(+)], cytoplasmic (Gpd1, Q5DTS5); 1-Acyl-sn-glycerol-3-phosphate acyltransferase epsilon (Agpat5, Q9D1E8); 1-acyl-sn-glycerol-3-phosphate acyltransferase epsilon (Agpat5, Q8CGN6); Phosphatidate cytidylyltransferase 2 (Cds2, Q99L43); Phosphatidate cytidylyltransferase 2 (Cds2, Q6NSU1); CDP-diacylglycerol--glycerol-3-phosphate 3-phosphatidyltransferase, mitochondrial (Pgs1, Q8BHF7); CDP-diacylglycerol--glycerol-3-phosphate 3-phosphatidyltransferase, mitochondrial (Pgs1, Q8R4R7); Phosphatidylglycerophosphatase and protein-tyrosine phosphatase 1 (Ptpmt1, Q66GT5); Phosphatidylglycerophosphatase and protein-tyrosine phosphatase 1 (Ptpmt1, Q9D622); Glycerol-3-phosphate acyltransferase; Cardiolipin synthase

Genes in the diagram
Gpam, Crls1

Metabolites
Coenzyme A; Cytidine monophosphate; Cytidine triphosphate; Dihydroxyacetone phosphate; Glycerol 3-phosphate; Hydrogen Ion; Isopentadecanoyl-CoA; LysoPA(i-15:0/0:0); NAD; NADH; PA(i-15:0/16:0); PG(16:0/16:0); Phosphate; Pyrophosphate; Water

Reactions among these elements
1. Dihydroxyacetone phosphate + NADH => Glycerol 3-phosphate + NAD; catalysed by Glycerol-3-phosphate dehydrogenase [NAD(+)], cytoplasmic (Gpd1)
2. Isopentadecanoyl-CoA + Glycerol 3-phosphate => Coenzyme A + LysoPA(i-15:0/0:0); catalysed by Glycerol-3-phosphate acyltransferase